One subsystem of 158787.0 (lanl/friendlyNets), a genome-scale metabolic model of Bifidobacterium scardovii: 11 reactions and 23 genes.
The model file names no subsystems; reactions are grouped by the subsystem or pathway that their identifiers have in BiGG, VMH, KEGG or MetaCyc, so a group may be only a fragment of its pathway.

1. Carbon-dioxide:ammonia ligase (ADP-forming,carbamate-phosphorylating), EC 6.3.4.16, 6.3.4.16-
   H2O + 2 ATP + CO2 + NH3 -> Carbamoylphosphate + 2 ADP + Phosphate + 3 H+  (cytosol)
   Genes: KFI94372.1

2. L-Citrulline:L-aspartate ligase (AMP-forming), EC 6.3.4.5
   Citrulline + ATP + L-Aspartate -> PPi + AMP + 2 H+ + L-Argininosuccinate  (cytosol)
   Genes: KFI91914.1

3. 2-(Nomega-L-arginino)succinate arginine-lyase (fumarate-forming), EC 4.3.2.1
   L-Argininosuccinate <-> L-Arginine + Fumarate  (cytosol)
   Genes: KFI91911.1

4. L-Aspartate ammonia-lyase, EC 3.5.1.38, 4.3.1.1
   L-Aspartate <-> NH3 + Fumarate  (cytosol)
   Genes: KFI90827.1

5. L-Alanine:2-oxoglutarate aminotransferase, EC 2.6.1.2
   2-Oxoglutarate + L-Alanine <-> Pyruvate + L-Glutamate  (cytosol)
   Genes: KFI95161.1 or KFI95304.1

6. L-glutamine:D-fructose-6-phosphate isomerase (deaminating), EC 2.6.1.16
   L-Glutamine + D-fructose-6-phosphate <-> L-Glutamate + D-Glucosamine phosphate  (cytosol)
   Genes: KFI91475.1

7. L-Glutamate:ammonia ligase (ADP-forming), EC 6.3.1.2
   ATP + NH3 + L-Glutamate -> ADP + Phosphate + L-Glutamine + H+  (cytosol)
   Genes: KFI93256.1 or KFI95289.1

8. L-Glutamine amidohydrolase, EC 3.5.1.2, 3.5.1.38, 6.3.5.4
   H2O + L-Glutamine -> NH3 + L-Glutamate  (cytosol)
   Genes: KFI94832.1 or KFI91347.1 or KFI91348.1

9. L-Glutamate:NADP+ oxidoreductase (deaminating), EC 1.4.1.3, 1.4.1.4
   H2O + NADP + L-Glutamate <-> NADPH + NH3 + 2-Oxoglutarate + H+  (cytosol)
   Genes: KFI93756.1 or KFI94406.1 or KFI94405.1

10. L-Aspartate:2-oxoglutarate aminotransferase, EC 2.6.1.1
   2-Oxoglutarate + L-Aspartate <-> L-Glutamate + Oxaloacetate  (cytosol)
   Genes: KFI95782.1 or KFI90319.1 or KFI95545.1 or KFI93700.1 or KFI90010.1 or KFI92942.1 or KFI90010.1 or KFI94779.1 or KFI95525.1

11. L-Glutamate:NADP+ oxidoreductase (transaminating), EC 1.4.1.13
   NADP + 2 L-Glutamate <-> NADPH + 2-Oxoglutarate + L-Glutamine + H+  (cytosol)
   Genes: KFI94406.1 and KFI94405.1

Subsystem: Alanine, aspartate and glutamate metabolism